One subsystem of bg11-EX_photon_e478.046-control_2h_30Context_Model (extrevaro/e-merlin), a genome-scale metabolic model of an organism or community that the file does not name: 6 reactions and 9 genes.
The model file names no subsystems; reactions are grouped by the subsystem or pathway that their identifiers have in BiGG, VMH, KEGG or MetaCyc, so a group may be only a fragment of its pathway.

reaction | equation | compartment | EC | gene rule | PMID
Acetyl-CoA C-acetyltransferase | 2 Acetyl-CoA → Acetoacetyl-CoA + CoA | cytosol | 2.3.1.9 | SGL_RS08620 | -
Acetyl-CoA carboxylase | ATP C10H12N5O13P3 + Acetyl-CoA + Bicarbonate ⇌ ADP C10H12N5O10P2 + H+ + Malonyl CoA C24H33N7O19P3S + Phosphate | cytosol | 6.4.1.2 | SGL_RS12910 and SGL_RS13735 and SGL_RS13980 and SGL_RS17700 | -
Malonyl-CoA-ACP transacylase | Acyl carrier protein + Malonyl CoA C24H33N7O19P3S ⇌ Malonyl-[acyl-carrier protein] + CoA | cytosol | 2.3.1.-, 2.3.1.0, 2.3.1.39 | SGL_RS05440 | -
Beta-ketoacyl-ACP synthase | H+ + Malonyl-[acyl-carrier protein] + Acetyl-ACP → Acetoacetyl-ACP + Acyl carrier protein + CO2 | cytosol | 2.3.1.-, 2.3.1.179, 2.3.1.180 | SGL_RS05665 or SGL_RS09325 or SGL_RS09720 | -
Acetyl-CoA ACP transacylase | Acyl carrier protein + Acetyl-CoA ⇌ CoA + Acetyl-ACP | cytosol | 2.3.1.-, 2.3.1.179, 2.3.1.180 | SGL_RS09325 | -
Beta-ketoacyl-ACP synthase (2) | H+ + Malonyl-[acyl-carrier protein] + Acetyl-CoA → Acetoacetyl-ACP + CO2 + CoA | cytosol | 2.3.1.180 | SGL_RS05665 or SGL_RS09720 | -

Subsystem: Membrane Lipid Metabolism